Folate biosynthesis in Gardnerella vaginalis
Subsystem of 2702.467 (emmamglass/bacterialvaginosis_interactions), a genome-scale metabolic model of Gardnerella vaginalis. It holds 4 reactions and 1 gene.
The model file names no subsystems; reactions are grouped by the subsystem or pathway that their identifiers have in BiGG, VMH, KEGG or MetaCyc, so a group may be only a fragment of its pathway.
The model names genes by KEGG entries, such as fmo:C4N19_01830. These are probably homologs, not this organism's own genes.

1. Gtp 8,9-Hydrolase, EC 3.5.4.16
   H2O + GTP => Formamidopyrimidine nucleoside triphosphate + H+  (cytosol)
   Genes: fmo:C4N19_01830

2. Formamidopyrimidine Nucleoside Triphosphate Amidohydrolase, EC 3.5.4.16
   H2O + Formamidopyrimidine nucleoside triphosphate <=> 2,5-Diaminopyrimidine nucleoside triphosphate + Formate + H+  (cytosol)
   Genes: fmo:C4N19_01830

3. 2,5-Diaminopyrimidine Nucleoside Triphosphate Mutase, EC 3.5.4.16
   2,5-Diaminopyrimidine nucleoside triphosphate <=> 2,5-Diamino-6-(5'-triphosphoryl-3',4'-trihydroxy-2'-oxopentyl)- amino-4-oxopyrimidine  (cytosol)
   Genes: fmo:C4N19_01830

4. 2-Amino-4-Hydroxy-6-(Erythro-1,2,3-Trihydroxypropyl) Dihydropteridine Triphosphate Hydrolase, EC 3.5.4.16
   2,5-Diamino-6-(5'-triphosphoryl-3',4'-trihydroxy-2'-oxopentyl)- amino-4-oxopyrimidine => 7,8-Dihydroneopterin 3'-triphosphate + H2O  (cytosol)
   Genes: fmo:C4N19_01830